Pathway: Protein processing in endoplasmic reticulum - Francisella tularensis subsp. tularensis NE061598
KEGG pathway ftr04141
Organism: Francisella tularensis subsp. tularensis NE061598 (Prokaryotes > Bacteria > other Gammaproteobacteria > Francisella)
Derived from the reference map by orthology, which does not show that the pathway is active here.
Class: Genetic Information Processing > Folding, sorting and degradation

## Genes
  NE061598_02100: heat shock protein 90 [K04079]
  NE061598_10455: heat shock protein, HSP20 family [K13993]
